Cysteine and methionine metabolism in Gemmatimonas phototrophica
Subsystem of KBase model GCF_000695095.2, a genome-scale metabolic model of Gemmatimonas phototrophica. It holds 17 reactions and 20 genes.
The model file names no subsystems; reactions are grouped by the subsystem or pathway that their identifiers have in BiGG, VMH, KEGG or MetaCyc, so a group may be only a fragment of its pathway.

1. acetyl-CoA:L-serine O-acetyltransferase (rxn00423_c0), EC 2.3.1.30
   Acetyl-CoA + L-Serine => CoA + O-Acetyl-L-serine  (cytosol)
   Genes: GEMMAAP_RS02210
   KEGG R00586

2. O3-acetyl-L-serine:hydrogen-sulfide 2-amino-2-carboxyethyltransferase (rxn00649_c0), EC 2.5.1.47, 2.5.1.65
   H2S + O-Acetyl-L-serine => Acetate + L-Cysteine  (cytosol)
   Genes: (GEMMAAP_RS19730 and GEMMAAP_RS02215) or GEMMAAP_RS16685
   KEGG R00897

3. L-Cysteine hydrogen-sulfide-lyase (deaminating; pyruvate-forming) (rxn00566_c0), EC 4.1.99.1, 4.4.1.1, 4.4.1.28
   H2O + L-Cysteine => NH3 + Pyruvate + H+ + H2S  (cytosol)
   Genes: GEMMAAP_RS01680 and GEMMAAP_RS12380
   KEGG R00782

4. O4-succinyl-L-homoserine:hydrogen sulfide S-(3-amino-3-carboxypropyl)transferase (rxn05957_c0), EC 2.5.1.-, 2.5.1.48
   H2S + O-Succinyl-L-homoserine => Succinate + Homocysteine  (cytosol)
   Genes: GEMMAAP_RS11390 and GEMMAAP_RS12340 and GEMMAAP_RS11550
   KEGG R01288

5. S-Adenosyl-L-methionine:L-homocysteine S-methyltransferase (rxn00452_c0), EC 2.1.1.10
   S-Adenosyl-L-methionine + Homocysteine => S-Adenosyl-homocysteine + L-Methionine + H+  (cytosol)
   Genes: GEMMAAP_RS00515
   KEGG R00650

6. S-Adenosyl-L-homocysteine homocysteinylribohydrolase (rxn00143_c0), EC 3.2.2.9
   H2O + S-Adenosyl-homocysteine <=> Adenine + S-Ribosylhomocysteine  (cytosol)
   Genes: GEMMAAP_RS17055
   KEGG R00194

7. Methylthioadenosine methylthioribohydrolase (rxn01021_c0), EC 3.2.2.16, 3.2.2.9
   H2O + 5-Methylthioadenosine <=> Adenine + 5-Methylthio-D-ribose  (cytosol)
   Genes: GEMMAAP_RS17055
   KEGG R01401

8. S-Adenosyl-L-homocysteine hydrolase (rxn00141_c0), EC 3.3.1.1
   H2O + S-Adenosyl-homocysteine <=> Homocysteine + Adenosine  (cytosol)
   Genes: GEMMAAP_RS19210
   KEGG R00192

9. 5-Methyltetrahydrofolate:L-homocysteine S-methyltransferase (rxn00693_c0), EC 2.1.1.13
   Homocysteine + 5-Methyltetrahydrofolate <=> L-Methionine + Tetrahydrofolate  (cytosol)
   Genes: GEMMAAP_RS03560
   KEGG R00946

10. ATP:L-methionine S-adenosyltransferase (rxn00126_c0), EC 2.5.1.6
   H2O + ATP + L-Methionine => Phosphate + PPi + S-Adenosyl-L-methionine + H+  (cytosol)
   Genes: GEMMAAP_RS08110
   KEGG R00177

11. S-adenosyl-L-methionine carboxy-lyase [(5-deoxy-5-adenosyl)(3-aminopropyl)methylsulfonium-forming] (rxn00127_c0), EC 4.1.1.50
   S-Adenosyl-L-methionine + H+ => CO2 + S-Adenosylmethioninamine  (cytosol)
   Genes: GEMMAAP_RS15730
   KEGG R00178

12. S-Adenosylmethioninamine:putrescine 3-aminopropyltransferase (rxn01406_c0), EC 2.5.1.16
   Putrescine + S-Adenosylmethioninamine => H+ + 5-Methylthioadenosine + Spermidine  (cytosol)
   Genes: GEMMAAP_RS15710
   KEGG R01920

13. L-methionine:oxidized-thioredoxin S-oxidoreductase (rxn06077_c0), EC 1.8.4.13, 1.8.4.14
   H2O + L-Methionine + trdox <=> L-Methionine S-oxide + trdrd  (cytosol)
   Genes: GEMMAAP_RS17615 and GEMMAAP_RS19035
   KEGG R02025

14. O-acetyl-L-homoserine acetate-lyase (L-homocysteine forming) (rxn06078_c0)
   H2S2O3 + O-Acetyl-L-homoserine + trdrd => Acetate + H+ + Sulfite + Homocysteine + trdox  (cytosol)
   Genes: GEMMAAP_RS11550 and GEMMAAP_RS12340 and GEMMAAP_RS11390
   KEGG R02026

15. O-acetyl-L-homoserine:hydrogen sulfide S-(3-amino-3-carboxypropyl)transferase (rxn00952_c0), EC 2.5.1.49, 4.2.99.10
   H2S + O-Acetyl-L-homoserine => Acetate + Homocysteine  (cytosol)
   Genes: GEMMAAP_RS11390 and GEMMAAP_RS12340 and GEMMAAP_RS11550
   KEGG R01287

16. 5-Methylthio-5-deoxy-D-ribose-1-phosphate ketol-isomerase (rxn03057_c0), EC 5.3.1.23
   methylthioribose-1-phosphate <=> methylthioribulose-1-phosphate  (cytosol)
   Genes: GEMMAAP_RS04905
   KEGG R04420

17. Acetyl-CoA:L-homoserine O-acetyltransferase (rxn01303_c0), EC 2.3.1.31
   Acetyl-CoA + L-Homoserine => CoA + O-Acetyl-L-homoserine  (cytosol)
   Genes: GEMMAAP_RS13715
   KEGG R01776

Genes: GEMMAAP_RS02210, GEMMAAP_RS17055, GEMMAAP_RS00515, GEMMAAP_RS19730, GEMMAAP_RS02215, GEMMAAP_RS16685, GEMMAAP_RS04905, GEMMAAP_RS11390, GEMMAAP_RS12340, GEMMAAP_RS11550, GEMMAAP_RS01680, GEMMAAP_RS12380, GEMMAAP_RS08110, GEMMAAP_RS17615, GEMMAAP_RS19035, GEMMAAP_RS13715, GEMMAAP_RS03560, GEMMAAP_RS15710, GEMMAAP_RS19210, GEMMAAP_RS15730